# Amino sugar and nucleotide sugar metabolism - Aeromonas sp. ASNIH5
KEGG pathway aes00520
Organism: Aeromonas sp. ASNIH5 (Prokaryotes > Bacteria > other Gammaproteobacteria > Aeromonas)
The steps and any description are KEGG's general ones. This genome's genes are matched to them by orthology.
Only part of this genome's gene assignments is listed here.
Class: Metabolism > Glycan biosynthesis and metabolism

UDP-MurNAc biosynthesis, Fru-6P => UDP-MurNAc (module M00995, complete in this genome)
1) D-Fructose 6-phosphate => D-Glucosamine 6-phosphate. L-Glutamine + D-Fructose 6-phosphate <=> L-Glutamate + D-Glucosamine 6-phosphate (R00768, EC 2.6.1.16). Catalysed by glutamine---fructose-6-phosphate transaminase (isomerizing): glmS (C2U30_14610).
2) D-Glucosamine 6-phosphate <=> alpha-D-Glucosamine 1-phosphate. Reaction R02060.
3) alpha-D-Glucosamine 1-phosphate => N-Acetyl-alpha-D-glucosamine 1-phosphate. Acetyl-CoA + alpha-D-Glucosamine 1-phosphate <=> CoA + N-Acetyl-alpha-D-glucosamine 1-phosphate (R05332, EC 2.3.1.157). Catalysed by bifunctional UDP-N-acetylglucosamine pyrophosphorylase / glucosamine-1-phosphate N-acetyltransferase: glmU (C2U30_14575).
4) N-Acetyl-alpha-D-glucosamine 1-phosphate => UDP-N-acetyl-alpha-D-glucosamine. UTP + N-Acetyl-alpha-D-glucosamine 1-phosphate <=> Diphosphate + UDP-N-acetyl-alpha-D-glucosamine (R00416, EC 2.7.7.23). Catalysed by bifunctional UDP-N-acetylglucosamine pyrophosphorylase / glucosamine-1-phosphate N-acetyltransferase: glmU.
5) UDP-N-acetyl-alpha-D-glucosamine => UDP-N-acetyl-3-(1-carboxyvinyl)-D-glucosamine. Phosphoenolpyruvate + UDP-N-acetyl-alpha-D-glucosamine <=> UDP-N-acetyl-3-(1-carboxyvinyl)-D-glucosamine + Orthophosphate (R00660, EC 2.5.1.7). Catalysed by UDP-N-acetylglucosamine 1-carboxyvinyltransferase: murA (C2U30_16630).
6) UDP-N-acetyl-3-(1-carboxyvinyl)-D-glucosamine => UDP-N-acetylmuramate. Reaction R03191 or R03192.

UDP-MurNAc biosynthesis, anhMurNAc => UDP-MurNAc (module M00996, complete in this genome)
1) 1,6-Anhydro-N-acetyl-beta-muramate => N-Acetylmuramic acid 6-phosphate. ATP + 1,6-Anhydro-N-acetyl-beta-muramate + H2O <=> ADP + N-Acetylmuramic acid 6-phosphate (R12755, EC 2.7.1.170). Catalysed by anhydro-N-acetylmuramic acid kinase: C2U30_07485.
2) N-Acetylmuramic acid 6-phosphate => N-Acetylmuramate. N-Acetylmuramic acid 6-phosphate + H2O <=> N-Acetylmuramate + Orthophosphate (R11785, EC 3.1.3.105). Catalysed by N-acetyl-D-muramate 6-phosphate phosphatase: gph (C2U30_02355).
3) N-Acetylmuramate => N-Acetylmuramic acid alpha-1-phosphate. Reaction R11024.
4) N-Acetylmuramic acid alpha-1-phosphate => UDP-N-acetylmuramate. N-Acetylmuramic acid alpha-1-phosphate + UTP <=> UDP-N-acetylmuramate + Diphosphate (R11025, EC 2.7.7.99). Catalysed by N-acetyl-alpha-D-muramate 1-phosphate uridylyltransferase: C2U30_19175.

Further reactions
D-Glucose 1-phosphate <=> UDP-glucose. UTP + D-Glucose 1-phosphate <=> Diphosphate + UDP-glucose (R00289, EC 2.7.7.9). Catalysed by UTP--glucose-1-phosphate uridylyltransferase: galU (C2U30_10005).
alpha-D-Galactose => alpha-D-Galactose 1-phosphate. ATP + alpha-D-Galactose <=> ADP + alpha-D-Galactose 1-phosphate (R01092, EC 2.7.1.6). Catalysed by galactokinase: C2U30_13040.
UDP-glucose <=> UDP-alpha-D-galactose (R00291, EC 5.1.3.2). Catalysed by UDP-glucose 4-epimerase: galE (C2U30_13030), galE (C2U30_20150).
N-Acetyl-D-glucosamine => N-Acetyl-D-glucosamine 6-phosphate. Protein N(pi)-phospho-L-histidine + N-Acetyl-D-glucosamine <=> Protein histidine + N-Acetyl-D-glucosamine 6-phosphate (R05199, EC 2.7.1.193). Catalysed by sugar PTS system EIIA component: C2U30_21280; N-acetylglucosamine PTS system EIICBA or EIICB component: C2U30_06395, C2U30_08640.
N-Acetylmuramic acid 6-phosphate <=> N-Acetyl-D-glucosamine 6-phosphate. (R)-Lactate + N-Acetyl-D-glucosamine 6-phosphate <=> N-Acetylmuramic acid 6-phosphate + H2O (R08555, EC 4.2.1.126). Catalysed by N-acetylmuramic acid 6-phosphate etherase: murQ (C2U30_16390).
N-Acetylmuramate => N-Acetylmuramic acid 6-phosphate. N-Acetylmuramate + Protein N(pi)-phospho-L-histidine <=> N-Acetylmuramic acid 6-phosphate + Protein histidine (R08559, EC 2.7.1.192). Catalysed by sugar PTS system EIIA component: C2U30_21280; N-acetylmuramic acid PTS system EIICB component: C2U30_16385.
D-Glucose 1-phosphate <=> ADP-glucose. ATP + D-Glucose 1-phosphate <=> Diphosphate + ADP-glucose (R00948, EC 2.7.7.27). Catalysed by glucose-1-phosphate adenylyltransferase: glgC (C2U30_04735), glgC (C2U30_11160).
D-Fructose => D-Fructose 6-phosphate. ATP + D-Fructose <=> ADP + D-Fructose 6-phosphate (R00760, EC 2.7.1.4). Catalysed by fructokinase: C2U30_10670.
D-Glucose => alpha-D-Glucose 6-phosphate. Protein N(pi)-phospho-L-histidine + D-Glucose <=> Protein histidine + alpha-D-Glucose 6-phosphate (R02738, EC 2.7.1.199). Catalysed by sugar PTS system EIIA component: C2U30_21280; glucose PTS system EIICB or EIICBA component: C2U30_20470.

Modules complete in this genome
UDP-Glc biosynthesis, Glc => UDP-Glc (M00549)
UDP-Gal biosynthesis, Gal => UDP-Gal (M00554)
UDP-GlcNAc biosynthesis, prokaryotes, Fru-6P => UDP-GlcNAc (M00909)
UDP-MurNAc biosynthesis, Fru-6P => UDP-MurNAc (M00995)
UDP-MurNAc biosynthesis, anhMurNAc => UDP-MurNAc (M00996)
